One subsystem of Lactobacillus rhamnosus LR231 (Tjmoutinho/Lactobacillus), a genome-scale metabolic model of Lacticaseibacillus rhamnosus: 3 reactions and 3 genes.
The model file names no subsystems; reactions are grouped by the subsystem or pathway that their identifiers have in BiGG, VMH, KEGG or MetaCyc, so a group may be only a fragment of its pathway.

1. trans-3-Chloro-2-propene-1-ol:NAD+ oxidoreductase, EC 1.1.1.1
   NAD + trans-3-Chloro-2-propene-1-ol <-> NADH + H+ + 3-Chloroallyl aldehyde  (cytosol)
   Genes: 1408205_._4_._peg_._2377 or 1408205_._4_._peg_._639

2. cis-3-Chloro-2-propene-1-ol:NAD+ oxidoreductase, EC 1.1.1.1
   NAD + cis-3-Chloro-2-propene-1-ol <-> NADH + H+ + cis-3-Chloroallyl aldehyde  (cytosol)
   Genes: 1408205_._4_._peg_._2377 or 1408205_._4_._peg_._639

3. dichloromethane chloride-lyase (adding H2O; chloride-hydrolysing; formaldehyde-forming), EC 4.5.1.3
   H2O + Dichloromethane <-> Formaldehyde + 2 H+ + 2 Cl-  (cytosol)
   Genes: 1408205_._4_._peg_._734

Subsystem: Chloroalkane and chloroalkene degradation